One subsystem of Prevotella ruminicola (mohammadrezazargar/cowmunity1.0), a genome-scale metabolic model of an organism or community that the file does not name: 10 reactions and 4 genes.
The model file names no subsystems; reactions are grouped by the subsystem or pathway that their identifiers have in BiGG, VMH, KEGG or MetaCyc, so a group may be only a fragment of its pathway.

1. (R)-Methylmalonyl-CoA CoA-carbonylmutase R00833, EC 5.4.99.2
   Succinyl-CoA ⇌ L-methylmalonyl-CoA  (cytosol_0)

2. Methylmalonyl CoA epimerase, EC 5.1.99.1
   L-methylmalonyl-CoA ⇌ D-methylmalonyl-CoA  (cytosol_0)
   Genes: fig|81582.3.peg.2079

3. L-Leucine:2-oxoglutarate aminotransferase, EC 2.6.1.42, 2.6.1.6, 2.6.1.67
   2-Oxoglutarate + L-Leucine ⇌ L-Glutamate + 4MOP  (cytosol_0)
   Genes: fig|81582.3.peg.838

4. L-Valine:2-oxoglutarate aminotransferase, EC 2.6.1.42, 2.6.1.6
   2-Oxoglutarate + L-Valine ⇌ L-Glutamate + 3-Methyl-2-oxobutanoate  (cytosol_0)
   Genes: fig|81582.3.peg.838

5. L-Isoleucine:2-oxoglutarate aminotransferase, EC 2.6.1.42
   2-Oxoglutarate + L-Isoleucine ⇌ L-Glutamate + 3MOP  (cytosol_0)
   Genes: fig|81582.3.peg.838

6. L-Valine:NAD+ oxidoreductase(deaminating), EC 1.4.1.-, 1.4.1.23, 1.4.1.9
   H2O + NAD + L-Valine ⇌ NADH + NH3 + H+ + 3-Methyl-2-oxobutanoate  (cytosol_0)

7. (2S)-alpha-Leucine 2,3-aminomutase, EC 5.4.3.7
   L-Leucine ⇌ L-beta-Leucine  (cytosol_0)
   Genes: fig|81582.3.peg.721

8. L-Valine:NAD+ oxidoreductase(deaminating), EC 1.4.1.-, 1.4.1.23, 1.4.1.9
   L-Valine + H2O + NAD → M_2_Keto_isovalerate + NH3 + NADH  (cytosol_0)

9. (S)-Methylmalonate semialdehyde:NAD+ oxidoreductase (CoA-propanoylating), EC 1.2.1.27
   NAD + CoA + (2S)-2-methyl-3-oxopropanoate → NADH + CO2 + Propionyl-CoA  (cytosol_0)

10. acetyl CoA propanoyl CoA 2 C acetyltransferase, EC 2.3.1.16, 2.3.1.9
   Acetyl-CoA + Propionyl-CoA ⇌ CoA + 2-Methylacetoacetyl-CoA  (cytosol_0)
   Genes: fig|81582.3.peg.631

Genes: fig|81582.3.peg.631, fig|81582.3.peg.838, fig|81582.3.peg.721, fig|81582.3.peg.2079

Subsystem: Valine, leucine and isoleucine degradation